One subsystem of AGORA2 Parabacteroides nov ERR1203954, a genome-scale metabolic model of Parabacteroides nov ERR1203954, version 2.01: 14 reactions and 14 genes.
Reactions are grouped by the subsystem they have in other AGORA2 strains.

reaction | equation | compartment | EC | gene rule | PMID
Adenosylhomocysteinase | S-Adenosyl-L-homocysteine + H2O <=> Adenosine + L-homocysteine | cytoplasm | 3.3.1.1 | ERR1203954.contigs.RAST.CDS.1413 | -
O-Acetyl-L-homoserine acetate-lyase | O-Acetyl-L-homoserine + Reduced thioredoxin + thiosulfate(2-) <=> Acetate + H+ + L-homocysteine + Sulfite + Oxidized thioredoxin | cytoplasm | 2.5.1.49 | ERR1203954.contigs.RAST.CDS.4162 or ERR1203954.contigs.RAST.CDS.3313 | -
cysteine synthase (Thiosulfate) | O-Acetyl-L-serine + Reduced thioredoxin + thiosulfate(2-) <=> Acetate + L-cysteine + H+ + Sulfite + Oxidized thioredoxin | cytoplasm | 2.5.1.47 | ERR1203954.contigs.RAST.CDS.1595 | -
Cysteine Desulfhydrase | L-cysteine + H2O => Hydrogen sulfide + Ammonium + Pyruvate | cytoplasm | 4.4.1.1 | ERR1203954.contigs.RAST.CDS.184 or ERR1203954.contigs.RAST.CDS.1582 | -
O-acetylhomoserine (thiol)-lyase | O-Acetyl-L-homoserine + Hydrogen sulfide => Acetate + H+ + L-homocysteine | cytoplasm | 2.5.1.49 | ERR1203954.contigs.RAST.CDS.4162 or ERR1203954.contigs.RAST.CDS.3313 | -
5-MethyltetrahydrofolateL-homocysteine S-methyltransferase | 5-Methyltetrahydrofolate + L-homocysteine <=> H+ + L-methionine + 5,6,7,8-Tetrahydrofolate | cytoplasm | 2.1.1.13 | ERR1203954.contigs.RAST.CDS.2352 | -
Methionine Adenosyltransferase | ATP + H2O + L-methionine => S-Adenosyl-L-methionine + phosphate + Diphosphate | cytoplasm | 2.5.1.6 | ERR1203954.contigs.RAST.CDS.1748 | -
L-methionine-S-oxide reductase, reversible | L-Methionine Sulfoxide + Reduced thioredoxin <=> H2O + L-methionine + Oxidized thioredoxin | cytoplasm | 1.8.4.13, 1.8.4.14 | ERR1203954.contigs.RAST.CDS.3878 | -
cysteine synthase | O-Acetyl-L-serine + Hydrogen sulfide => Acetate + L-cysteine + H+ | cytoplasm | 2.5.1.47 | ERR1203954.contigs.RAST.CDS.1595 | -
O-succinylhomoserine lyase (H2S), irreversible | Hydrogen sulfide + O-Succinyl-L-homoserine => H+ + L-homocysteine + Succinate | cytoplasm | 4.2.99.9 | ERR1203954.contigs.RAST.CDS.4162 or ERR1203954.contigs.RAST.CDS.3313 | -
cystathionine b-lyase | L-cystathionine + H2O => L-homocysteine + Ammonium + Pyruvate | cytoplasm | 4.4.1.8 | ERR1203954.contigs.RAST.CDS.1582 or ERR1203954.contigs.RAST.CDS.184 | -
homoserine O-succinyltransferase | L-homoserine + Succinyl-CoA => CoA + O-Succinyl-L-homoserine | cytoplasm | 2.3.1.46 | ERR1203954.contigs.RAST.CDS.2705 | -
Serine acetyltransferase (EC 2.3.1.30) | Acetyl-CoA + L-serine => O-Acetyl-L-serine + CoA | cytoplasm | 2.3.1.30 | ERR1203954.contigs.RAST.CDS.2894 or ERR1203954.contigs.RAST.CDS.4383 or ERR1203954.contigs.RAST.CDS.285 | -
L-Serine Ammonia-Lyase Ec:4.3.1.17 | L-serine => Ammonium + Pyruvate | cytoplasm | 4.3.1.17 | ERR1203954.contigs.RAST.CDS.4735 and ERR1203954.contigs.RAST.CDS.4735 | -

Genes: ERR1203954.contigs.RAST.CDS.1413, ERR1203954.contigs.RAST.CDS.4162, ERR1203954.contigs.RAST.CDS.3313, ERR1203954.contigs.RAST.CDS.184, ERR1203954.contigs.RAST.CDS.1582, ERR1203954.contigs.RAST.CDS.1595, ERR1203954.contigs.RAST.CDS.2705, ERR1203954.contigs.RAST.CDS.1748, ERR1203954.contigs.RAST.CDS.3878, ERR1203954.contigs.RAST.CDS.2352, ERR1203954.contigs.RAST.CDS.2894, ERR1203954.contigs.RAST.CDS.4383, ERR1203954.contigs.RAST.CDS.285, ERR1203954.contigs.RAST.CDS.4735

Subsystem: Methionine and cysteine metabolism